One subsystem of Generated by homology with MetaCyc database (JunGeng/Microbiota-D3), a genome-scale metabolic model of Bifidobacterium longum NCC2705: 5 reactions and 6 genes.

1. 4-hydroxy-tetrahydrodipicolinate synthase, EC 4.3.3.7
   L-aspartate 4-semialdehyde + pyruvate => (2S,4S)-4-hydroxy-2,3,4,5-tetrahydrodipicolinate + H+ + H2O  (system)
   Genes: NP_696362.1
   Evidence: PMID 20503968
   KEGG R10147, R02292

2. 4-hydroxy-tetrahydrodipicolinate reductase, EC 1.17.1.8
   (2S,4S)-4-hydroxy-2,3,4,5-tetrahydrodipicolinate + NADH-P-OR-NOP + H+ => (S)-2,3,4,5-tetrahydrodipicolinate + NAD(P)+ + H2O  (system)
   Genes: NP_696363.1
   Evidence: PMID 4378965
   Rhea 35333; KEGG R04199, R04198

3. diaminopimelate decarboxylase, EC 4.1.1.20
   meso-diaminopimelate + H+ => CO2 + L-lysine  (system)
   Genes: NP_696438.1
   Rhea 15102; KEGG R00451

4. aspartate kinase;aspartokinase, EC 2.7.2.4
   ATP + L-aspartate => ADP + L-aspartyl-4-phosphate  (system)
   Genes: NP_695686.1 or NP_695687.1
   Rhea 23779; KEGG R00480

5. aspartate semialdehyde dehydrogenase;aspartate-beta-semialdehyde dehydrogenase;aspartate-semialdehyde dehydrogenase, EC 1.2.1.11
   L-aspartate 4-semialdehyde + NADP+ + phosphate <=> L-aspartyl-4-phosphate + NADPH + H+  (system)
   Genes: NP_695685.1
   Rhea 24287; KEGG R02291

Genes: NP_696362.1, NP_696438.1, NP_696363.1, NP_695686.1, NP_695687.1, NP_695685.1

Subsystem: L-lysine biosynthesis II